One subsystem of GCF_964250425.1 (pascalaldo/bigg_models_data), a genome-scale metabolic model of an organism or community that the file does not name: 14 reactions and 41 genes.
The model file names no subsystems; reactions are grouped by the subsystem or pathway that their identifiers have in BiGG, VMH, KEGG or MetaCyc, so a group may be only a fragment of its pathway.

1. Glucose 6-phosphate dehydrogenase, EC 1.1.1.363, 1.1.1.49
   D-Glucose 6-phosphate + NADP+ <-> 6-phospho-D-glucono-1,5-lactone + H+ + NADPH  (cytosol)
   Genes: CLOINNGCF_964250425_07560
   Rhea 15841, 15842; KEGG R00835; MetaNetX MNXR99907

2. 6-phosphogluconolactonase, EC 3.1.1.31
   6-phospho-D-glucono-1,5-lactone + H2O -> 6-Phospho-D-gluconate + H+  (cytosol)
   Genes: CLOINNGCF_964250425_07550 or CLOINNGCF_964250425_18560
   Rhea 12556, 12557; KEGG R02035; MetaNetX MNXR102539

3. 6-phosphogluconate dehydratase, EC 4.2.1.12
   6-Phospho-D-gluconate -> 2-Dehydro-3-deoxy-D-gluconate 6-phosphate + H2O  (cytosol)
   Genes: CLOINNGCF_964250425_14035
   Rhea 17277, 17278; KEGG R02036; MetaNetX MNXR97898

4. 2-dehydro-3-deoxy-phosphogluconate aldolase, EC 4.1.2.14, 4.1.2.55
   2-Dehydro-3-deoxy-D-gluconate 6-phosphate -> Glyceraldehyde 3-phosphate + Pyruvate  (cytosol)
   Genes: CLOINNGCF_964250425_05410 or CLOINNGCF_964250425_05575 or CLOINNGCF_964250425_06995 or CLOINNGCF_964250425_13285 or CLOINNGCF_964250425_13380
   Rhea 17089, 17090; KEGG R05605; MetaNetX MNXR97897

5. Transaldolase, EC 2.2.1.2
   Glyceraldehyde 3-phosphate + Sedoheptulose 7-phosphate <-> D-Erythrose 4-phosphate + D-Fructose 6-phosphate  (cytosol)
   Genes: CLOINNGCF_964250425_03335 or CLOINNGCF_964250425_04455 or CLOINNGCF_964250425_19380
   Rhea 17053, 17054; KEGG R01827; MetaNetX MNXR104715

6. Sedoheptulose 1,7-bisphosphate D-glyceraldehyde-3-phosphate-lyase, EC 4.1.2.13
   Sedoheptulose 1,7-bisphosphate <-> Dihydroxyacetone phosphate + D-Erythrose 4-phosphate  (cytosol)
   Genes: CLOINNGCF_964250425_08240 or CLOINNGCF_964250425_11250 or CLOINNGCF_964250425_12390 or CLOINNGCF_964250425_13330 or CLOINNGCF_964250425_16725 or CLOINNGCF_964250425_16780
   Rhea 30167, 30168; KEGG R01829; MetaNetX MNXR99461

7. Transketolase, EC 2.2.1.1
   D-Erythrose 4-phosphate + D-Xylulose 5-phosphate <-> D-Fructose 6-phosphate + Glyceraldehyde 3-phosphate  (cytosol)
   Genes: CLOINNGCF_964250425_04730 or CLOINNGCF_964250425_04735 or CLOINNGCF_964250425_12180 or CLOINNGCF_964250425_12185 or CLOINNGCF_964250425_21420 or (CLOINNGCF_964250425_21415 and CLOINNGCF_964250425_21420)
   Rhea 27626, 27627; KEGG R01830; MetaNetX MNXR104869

8. Transketolase, EC 2.2.1.1
   Alpha-D-Ribose 5-phosphate + D-Xylulose 5-phosphate <-> Glyceraldehyde 3-phosphate + Sedoheptulose 7-phosphate  (cytosol)
   Genes: CLOINNGCF_964250425_04730 or CLOINNGCF_964250425_04735 or CLOINNGCF_964250425_12185 or CLOINNGCF_964250425_21420 or (CLOINNGCF_964250425_21415 and CLOINNGCF_964250425_21420)
   MetaNetX MNXR104868

9. Phosphofructokinase (s7p), EC 2.7.1.11
   ATP + Sedoheptulose 7-phosphate -> ADP + H+ + Sedoheptulose 1,7-bisphosphate  (cytosol)
   Genes: CLOINNGCF_964250425_02740 or CLOINNGCF_964250425_14340
   Rhea 31443, 31444; KEGG R01843; MetaNetX MNXR102510

10. Phosphogluconate dehydrogenase, EC 1.1.1.351, 1.1.1.44
   6-Phospho-D-gluconate + NADP+ -> CO2 + NADPH + D-Ribulose 5-phosphate  (cytosol)
   Genes: CLOINNGCF_964250425_05605 or CLOINNGCF_964250425_07555
   Rhea 10116, 10117; KEGG R01528; MetaNetX MNXR100389

11. Ribulose 5-phosphate 3-epimerase, EC 5.1.3.1
   D-Ribulose 5-phosphate <-> D-Xylulose 5-phosphate  (cytosol)
   Genes: CLOINNGCF_964250425_06130 or CLOINNGCF_964250425_08075 or CLOINNGCF_964250425_08295 or CLOINNGCF_964250425_10115 or CLOINNGCF_964250425_13230
   Rhea 13677, 13678; KEGG R01529; MetaNetX MNXR104083

12. Ribose-5-phosphate isomerase, EC 5.3.1.6
   Alpha-D-Ribose 5-phosphate <-> D-Ribulose 5-phosphate  (cytosol)
   Genes: CLOINNGCF_964250425_05090 or CLOINNGCF_964250425_07565 or CLOINNGCF_964250425_12750 or CLOINNGCF_964250425_15810 or CLOINNGCF_964250425_17720 or CLOINNGCF_964250425_21530 or CLOINNGCF_964250425_21535 or (CLOINNGCF_964250425_05090 and CLOINNGCF_964250425_21530)
   MetaNetX MNXR104084

13. Glucose 6 phosphate isomerase, EC 5.1.3.15, 5.3.1.9
   D-Glucose 6-phosphate <-> Beta D glucose 6 phosphate  (cytosol)
   Genes: CLOINNGCF_964250425_09935
   MetaNetX MNXR99909

14. Beta-D-Glucose-6-phosphate NADP+ 1-oxoreductase, EC 1.1.1.363, 1.1.1.49
   Beta D glucose 6 phosphate + NADP+ -> 6-phospho-D-glucono-1,5-lactone + H+ + NADPH  (cytosol)
   Genes: CLOINNGCF_964250425_07560
   KEGG R02736; MetaNetX MNXR99903

Genes: CLOINNGCF_964250425_05410, CLOINNGCF_964250425_05575, CLOINNGCF_964250425_06995, CLOINNGCF_964250425_13285, CLOINNGCF_964250425_13380, CLOINNGCF_964250425_14035, CLOINNGCF_964250425_08240, CLOINNGCF_964250425_11250, CLOINNGCF_964250425_12390, CLOINNGCF_964250425_13330, CLOINNGCF_964250425_16725, CLOINNGCF_964250425_16780, CLOINNGCF_964250425_07560, CLOINNGCF_964250425_09935, CLOINNGCF_964250425_05605, CLOINNGCF_964250425_07555, CLOINNGCF_964250425_02740, CLOINNGCF_964250425_14340, CLOINNGCF_964250425_07550, CLOINNGCF_964250425_18560, CLOINNGCF_964250425_06130, CLOINNGCF_964250425_08075, CLOINNGCF_964250425_08295, CLOINNGCF_964250425_10115, CLOINNGCF_964250425_13230, CLOINNGCF_964250425_05090, CLOINNGCF_964250425_07565, CLOINNGCF_964250425_12750, CLOINNGCF_964250425_15810, CLOINNGCF_964250425_17720, CLOINNGCF_964250425_21530, CLOINNGCF_964250425_21535, CLOINNGCF_964250425_03335, CLOINNGCF_964250425_04455, CLOINNGCF_964250425_19380, CLOINNGCF_964250425_04730, CLOINNGCF_964250425_04735, CLOINNGCF_964250425_12185, CLOINNGCF_964250425_21420, CLOINNGCF_964250425_21415, CLOINNGCF_964250425_12180

Subsystem: Pentose phosphate pathway